Valine, leucine and isoleucine biosynthesis in an organism or community that the file does not name
Subsystem of Escherichia_39 (cgj-tang/MAMBO_MCMC_run), a genome-scale metabolic model of an organism or community that the file does not name. It holds 10 reactions and 7 genes.
The model file names no subsystems; reactions are grouped by the subsystem or pathway that their identifiers have in BiGG, VMH, KEGG or MetaCyc, so a group may be only a fragment of its pathway.

1. 2 3 Dihydroxy 3 methylpentanoate hydro lyase (rxn03437_c0), EC 4.2.1.9
   2,3-Dihydroxy-3-methylvalerate => H2O + 3MOP  (cytosol_0)
   Genes: kb|g.2943.peg.1093

2. 3-Isopropylmalate:NAD+ oxidoreductase (rxn03062_c0), EC 1.1.1.85
   NAD + 3-Isopropylmalate <=> NADH + H+ + 2-isopropyl-3-oxosuccinate  (cytosol_0)
   Genes: kb|g.2943.peg.1750

3. 2-Oxo-4-methyl-3-carboxypentanoate decarboxylation (rxn01208_c0)
   H+ + 2-isopropyl-3-oxosuccinate => CO2 + 4MOP  (cytosol_0)
   Genes: unknown gene

4. 2 3 Dihydroxy 3 methylpentanoate NADP oxidoreductase (rxn03435_c0), EC 1.1.1.86
   NADP + 2,3-Dihydroxy-3-methylvalerate <=> NADPH + H+ + (R)-3-Hydroxy-3-methyl-2-oxopentanoate  (cytosol_0)
   Genes: kb|g.2943.peg.1210

5. (S)-2-Aceto-2-hydroxybutanoate:NADP+ oxidoreductase (isomerizing) (rxn03436_c0), EC 1.1.1.86, 5.4.99.3
   2-Aceto-2-hydroxybutanoate <=> (R)-3-Hydroxy-3-methyl-2-oxopentanoate  (cytosol_0)
   Genes: kb|g.2943.peg.1210

6. L-Valine:pyruvate aminotransferase (rxn00904_c0), EC 2.6.1.66
   Pyruvate + L-Valine <=> L-Alanine + 3-Methyl-2-oxobutanoate  (cytosol_0)
   Genes: kb|g.2943.peg.2652

7. 3-Carboxy-3-hydroxy-4-methylpentanoate 3-methyl-2-oxobutanoate-lyase (rxn00902_c0), EC 2.3.3.13, 4.1.3.12
   H2O + Acetyl-CoA + 3-Methyl-2-oxobutanoate => CoA + H+ + 2-Isopropylmalate  (cytosol_0)
   Genes: kb|g.2943.peg.1170

8. 2-Isopropylmalate hydro-lyase (rxn02789_c0), EC 4.2.1.33
   2-Isopropylmalate <=> H2O + 2-Isopropylmaleate  (cytosol_0)
   Genes: (kb|g.2943.peg.2379) or (kb|g.2943.peg.2126)

9. 3-Isopropylmalate hydro-lyase (rxn02811_c0), EC 4.2.1.33
   3-Isopropylmalate <=> H2O + 2-Isopropylmaleate  (cytosol_0)
   Genes: (kb|g.2943.peg.2126) and (kb|g.2943.peg.2379)

10. 2 3 Dihydroxy 3 methylbutanoate NADP oxidoreductase (rxn03068_c0), EC 1.1.1.86
   NADP + 2,3-Dihydroxy-isovalerate <=> NADPH + H+ + 2-Oxo-3-hydroxyisovalerate  (cytosol_0)
   Genes: kb|g.2943.peg.1210

Genes: kb|g.2943.peg.1170, kb|g.2943.peg.1093, kb|g.2943.peg.1750, kb|g.2943.peg.1210, kb|g.2943.peg.2379, kb|g.2943.peg.2126, kb|g.2943.peg.2652